Brucella_melitensis_16M_SEED_model (yw595/SEED): Proline, 4-hydroxyproline uptake and utilization
Organism: Brucella melitensis
5 reactions and 3 genes.

1. L-Glutamate 5-semialdehyde:NAD+ oxidoreductase, EC 1.5.1.12
   H2O + NAD + L-Glutamate5-semialdehyde ⇌ NADH + L-Glutamate + 2 H+  (cytosol)
   Genes: peg.2624

2. Proline dehydrogenase, EC 1.5.99.8
   FAD + L-Proline ⇌ FADH2 + 1-Pyrroline-5-carboxylate  (cytosol)
   Genes: peg.2624

3. trans-4-Hydroxy-L-proline 2-epimerase, EC 5.1.1.8
   trans-4-Hydroxy-L-proline ⇌ cis-4-Hydroxy-D-proline  (cytosol)
   Genes: peg.257

4. 1-Pyrroline-4-hydroxy-2-carboxylate aminohydrolase (decyclizing), EC 3.5.4.22
   H2O + H+ + 1-Pyrroline-4-hydroxy-2-carboxylate ⇌ NH3 + 2,5-Dioxopentanoate  (cytosol)
   Genes: peg.3066

5. trans-4-Hydroxy-L-proline:NAD+ oxidoreductase, EC 1.5.1.12
   FAD + trans-4-Hydroxy-L-proline ⇌ FADH2 + 3-Hydroxy-L-1-pyrroline-5-carboxylate  (cytosol)
   Genes: peg.2624

Genes: peg.2624, peg.257, peg.3066